Citric Acid Cycle in Fournierella massiliensis AM2
Subsystem of EMBL GEMs Fournierella massiliensis AM2, a genome-scale metabolic model of Fournierella massiliensis AM2. It holds 9 reactions and 8 genes.
The model file names no subsystems; reactions are grouped by the subsystem or pathway that their identifiers have in BiGG, VMH, KEGG or MetaCyc, so a group may be only a fragment of its pathway.

reaction | equation | compartment | EC | gene rule | PMID
FUM: Fumarase | Fumarate + H2O <=> L-Malate | cytosol | 4.2.1.2 | ACESYO_RS07105 and ACESYO_RS07100 | -
MDH: Malate dehydrogenase | L-Malate + NAD+ <=> H+ + NADH + Oxaloacetate | cytosol | 1.1.1.37 | ACESYO_RS07650 or WP_058965996.1 | -
CS: Citrate synthase | Acetyl-CoA + H2O + Oxaloacetate => Citrate + CoA + H+ | cytosol | 2.3.3.3 | WP_058963148.1 or WP_058963908.1 | -
ACONT: Aconitase | Citrate <=> Isocitrate | cytosol | 4.2.1.3 | WP_058966506.1 | -
ACONTb: Aconitase (half-reaction B, Isocitrate hydro-lyase) | Cis-Aconitate + H2O <=> Isocitrate | cytosol | 4.2.1.3 | WP_058966506.1 | -
ICDHyr: Isocitrate dehydrogenase (NADP) | Isocitrate + NADP+ <=> 2-Oxoglutarate + CO2 + NADPH | cytosol | 1.1.1.42 | WP_058962691.1 | -
OXGDC: 2 oxoglutarate decarboxylase | 2-Oxoglutarate + H+ => CO2 + Succinic semialdehyde | cytosol | 4.1.1.71 | - | -
ACONTa: Aconitase (half-reaction A, Citrate hydro-lyase) | Citrate <=> Cis-Aconitate + H2O | cytosol | 4.2.1.3 | WP_058966506.1 | -
SUCOAS: Succinyl-CoA synthetase (ADP-forming) | ATP + CoA + Succinate <=> ADP + Phosphate + Succinyl-CoA | cytosol | 6.2.1.5 | - | -

Genes: WP_058966506.1, WP_058963148.1, WP_058963908.1, ACESYO_RS07105, ACESYO_RS07100, WP_058962691.1, ACESYO_RS07650, WP_058965996.1